Starch and sucrose metabolism in Haemophilus influenzae R2866
Subsystem of 262728.6 (emmamglass/PATHGENN), a genome-scale metabolic model of Haemophilus influenzae R2866. It holds 11 reactions and 11 genes.
The model file names no subsystems; reactions are grouped by the subsystem or pathway that their identifiers have in BiGG, VMH, KEGG or MetaCyc, so a group may be only a fragment of its pathway.
Gene identifiers with a prefix, such as now:GBF35_11770, appear to be sequence matches in KEGG and can belong to other species.

reaction | equation | compartment | EC | gene rule | PMID
D-Glucoside glucohydrolase | H2O + D-Glucoside <-> D-Glucose + ROH | cytosol | 3.2.1.21 | now:GBF35_11770 or noa:BKM31_32915 | -
Cellobiose Glucohydrolase | CELB + H2O <-> 2 beta-D-Glucose | cytosol | 3.2.1.21 | now:GBF35_11770 or noa:BKM31_32915 | -
beta-D-Glucose 1-phosphate 1,6-phosphomutase | beta-D-Glucose 1-phosphate <-> beta-D-Glucose 6-phosphate | cytosol | 5.4.2.6 | mgk:FSB76_05380 | -
Sucrose-Phosphatase | 6-Phosphosucrose + H2O -> Sucrose + Phosphate | cytosol | 3.1.3.24 | nhl:Nhal_2558 | -
Adenosine Diphosphate Glucose Pyrophosphorylase | ATP + Glucose-1-phosphate -> ADPglucose + PPi | cytosol | 2.7.7.27 | hiz:R2866_1043 | -
rxn11965 | TRHL + Protein N-pros-phosphohistidine <-> Trehalose 6-phosphate + Protein histidine | cytosol | 2.7.1.69 | hiq:CGSHiGG_02305 | -
Alpha,Alpha-Trehalose-6-Phosphate Phosphoglucohydrolase | H2O + Trehalose 6-phosphate <-> ALPHA-D-GLUCOSE + 6-O-phosphonato-alpha-D-glucopyranose | cytosol | 3.2.1.122 | elp:P12B_c3817 | -
Maltose-6'-phosphate 6-phosphoglucohydrolase | H2O + maltose-6-phosphate <-> ALPHA-D-GLUCOSE + 6-O-phosphonato-alpha-D-glucopyranose | cytosol | 3.2.1.122 | elp:P12B_c3817 | -
Protein-N(pai)-phosphohistidine:sugar N(pai)-phosphotransferase | Maltose + Protein N-pros-phosphohistidine <-> maltose-6-phosphate + Protein histidine | cytosol | 2.7.1.69 | hiq:CGSHiGG_02305 | -
1,4-alpha-D-Glucan:orthophosphate alpha-D-glucosyltransferase | Amylose + Glucose-1-phosphate <-> Starch + Phosphate | cytosol | 2.4.1.1 | hiz:R2866_1044 or hiz:R2866_1041 or hiz:R2866_1046 | -
UDP glucuronic epimerase | UDPglucuronate <-> UDPgalacturonate | cytosol | 5.1.3.6 | deo:CAY53_10930 | -

Genes: now:GBF35_11770, noa:BKM31_32915, mgk:FSB76_05380, nhl:Nhal_2558, hiz:R2866_1043, hiq:CGSHiGG_02305, hiz:R2866_1044, hiz:R2866_1041, hiz:R2866_1046, deo:CAY53_10930, elp:P12B_c3817